One subsystem of Path2Models BMID000000141873, a genome-scale metabolic model of Staphylococcus aureus subsp. aureus M013: 3 reactions and 1 gene.
The model assigns no subsystems; reactions are grouped by the KEGG pathway of their KEGG reaction, so a group may be only a fragment of its pathway. Arrows are two-way because the pipeline did not curate directions.

reaction | equation | compartment | EC | gene rule | PMID
L-Valine:2-oxoglutarate aminotransferase | 3-methyl-2-oxobutanoate + L-glutamate <-> L-valine zwitterion + 2-oxoglutarate | intracellular | 2.6.1.42, 2.6.1.6 | M013TW_0541 | -
L-Isoleucine:2-oxoglutarate aminotransferase | 2-oxoglutarate + L-isoleucine zwitterion <-> (S)-3-methyl-2-oxovalerate + L-glutamate | intracellular | 2.6.1.42, 2.6.1.67 | M013TW_0541 | -
L-Leucine:2-oxoglutarate aminotransferase | 4-methyl-2-oxopentanoate + L-glutamate <-> L-leucine zwitterion + 2-oxoglutarate | intracellular | 2.6.1.42, 2.6.1.6, 2.6.1.67 | M013TW_0541 | -

Subsystem: Glucosinolate biosynthesis